AGORA2 Salmonella enterica subsp enterica serovar Agona str 02 O 05: Pyrimidine catabolism
Organism: Salmonella enterica subsp enterica serovar Agona str 02 O 05
16 reactions and 22 genes.

1. ATP:2-deoxy-5-hydroxymethylcytidine-5-diphosphate phosphotransferase (2DOHMC5DPT)
   2-Deoxy-5-hydroxymethylcytidine-5-diphosphate + ATP <-> 2-Deoxy-5-hydroxymethylcytidine-5-triphosphate + ADP  (cytosol)
   Genes: WP_000963846.1

2. Cytosine Deaminase (CSND), EC 3.5.4.1
   cytosine + H2O + H+ -> Ammonium + uracil  (cytosol)
   Genes: WP_001180680.1 or SA02_RS07895

3. Pyrimidine-Nucleoside Phosphorylase (Uracil) (PYNP2r), EC 2.4.2.2, 2.4.2.3
   phosphate + Uridine <-> alpha-D-Ribose 1-phosphate + uracil  (cytosol)
   Genes: WP_000045169.1 or WP_001182428.1 or SA02_RS13535

4. dCTP aminohydrolase (dUMP-forming) (DCTPAH)
   dCTP + 2 H2O -> dUMP + Ammonium + Diphosphate  (cytosol)
   Genes: WP_000553527.1 or SA02_RS19890

5. 5-Nucleotidase (dUMP) (NTD1), EC 3.1.3.5, 3.1.3.89
   dUMP + H2O -> Deoxyuridine + phosphate  (cytosol)
   Genes: (SA02_RS16615 or SA02_RS13345 or SA02_RS25930) or SA02_RS20805

6. Dihydropyrimidinase (5, 6-Dihydrouracil) (DHPM1), EC 3.5.2.2
   5,6-dihydrouracil + H2O -> N-carbamoyl-beta-alaninate + H+  (cytosol)
   Genes: SA02_RS27385 or SA02_RS17705

7. Dihydropyrimidinase (Dihydrothymine) (DHPM2), EC 3.5.2.2
   5,6-dihydrothymine + H2O -> 3-Ureidoisobutyrate + H+  (cytosol)
   Genes: SA02_RS17705 or SA02_RS27385

8. DUTP Diphosphatase (DUTPDP), EC 3.6.1.-, 3.6.1.23, 3.6.1.9
   dUTP + H2O -> dUMP + H+ + Diphosphate  (cytosol)
   Genes: (WP_000976078.1 or SA02_RS25530) or (WP_001747665.1 or SA02_RS28055 or WP_001281933.1)

9. 5-Methylcytosine aminohydrolase (MCSNAH1r), EC 3.5.4.1
   5-Methylcytosine + H2O + H+ -> Ammonium + Thymine  (cytosol)
   Genes: WP_001180680.1 or SA02_RS07895

10. Thymidine Phosphorylase (TMDPP), EC 2.4.2.2, 2.4.2.4
   phosphate + Thymidine <-> 2-Deoxy-D-ribose 1-phosphate + Thymine  (cytosol)
   Genes: WP_000477840.1 or SA02_RS26245

11. 5-Nucleotidase (UMP) (NTD2), EC 3.1.3.5
   H2O + UMP -> phosphate + Uridine  (cytosol)
   Genes: SA02_RS25930 or SA02_RS13345 or SA02_RS16615

12. 5-Nucleotidase (dCMP) (NTD3), EC 3.1.3.5, 3.1.3.89
   dCMP + H2O -> Deoxycytidine + phosphate  (cytosol)
   Genes: SA02_RS25930 or SA02_RS16615 or SA02_RS13345

13. Deoxycytidine Deaminase (DCYTD), EC 3.5.4.5
   Deoxycytidine + H2O + H+ -> Deoxyuridine + Ammonium  (cytosol)
   Genes: (WP_000553527.1 or SA02_RS19890) or SA02_RS16380

14. 5-Nucleotidase (CMP) (NTD4), EC 3.1.3.5, 3.1.3.91
   CMP + H2O -> Cytidine + phosphate  (cytosol)
   Genes: SA02_RS25930 or SA02_RS13345 or SA02_RS16615

15. Cytidine Deaminase (CYTD), EC 3.5.4.5
   Cytidine + H2O + H+ -> Ammonium + Uridine  (cytosol)
   Genes: (WP_000553527.1 or SA02_RS19890) or SA02_RS16380

16. 5-Nucleotidase (dTMP) (NTD5), EC 3.1.3.35, 3.1.3.5, 3.1.3.89
   dTMP + H2O -> phosphate + Thymidine  (cytosol)
   Genes: SA02_RS16615 or SA02_RS13345 or SA02_RS25930

Genes: WP_000963846.1, WP_001180680.1, SA02_RS07895, WP_000553527.1, SA02_RS19890, SA02_RS16380, SA02_RS27385, SA02_RS17705, WP_000976078.1, SA02_RS25530, WP_001747665.1, SA02_RS28055, WP_001281933.1, SA02_RS16615, SA02_RS13345, SA02_RS25930, SA02_RS20805, WP_000045169.1, WP_001182428.1, SA02_RS13535, WP_000477840.1, SA02_RS26245